Alanine and Aspartate Metabolism in an organism or community that the file does not name
Subsystem of iDT1278_n (alexander-alleman/Azotobactervinelandii_metabolicmodel), a genome-scale metabolic model of an organism or community that the file does not name. It holds 11 reactions and 13 genes.
The model file names no subsystems; reactions are grouped by the subsystem or pathway that their identifiers have in BiGG, VMH, KEGG or MetaCyc, so a group may be only a fragment of its pathway.

- L-Alanine ⇌ D-Alanine in the cytosol. Alanine racemase (EC 5.1.1.1), encoded by Avin_47960 or Avin_47960.
- H2O + D-Alanine + FAD → FADH2 + Ammonium + Pyruvate in the cytosol. D-Amino acid dehydrogenase (EC 1.4.99.1), encoded by Avin_47980.
- 2-Oxoglutarate + L-Alanine ⇌ L-Glutamate + Pyruvate in the cytosol. L-alanine transaminase (EC 2.6.1.2), encoded by Avin_15420 or Avin_23430.
- 2-Oxoglutarate + L-Aspartate ⇌ L-Glutamate + Oxaloacetate in the cytosol. Aspartate transaminase (EC 2.6.1.1), encoded by Avin_21440.
- H2O + L-Asparagine → Ammonium + L-Aspartate in the periplasm. L-asparaginase (EC 3.5.1.1, 3.5.1.38, 3.5.5.4), encoded by Avin_07280.
- ATP + L-Glutamine + H2O + L-Aspartyl-tRNA(Asn) → 2 H+ + ADP + Phosphate + L-Glutamate + L-Asparaginyl-tRNA(Asn) in the cytosol. Aspartyl-tRNA(Asn) amidotransferase (EC 6.3.5.6), encoded by Avin_12610.
- L-Aspartate → Ammonium + Fumarate in the cytosol. L-aspartase (EC 4.3.1.1), encoded by Avin_27180 or Avin_34880.
- H2O + L-Asparagine → L-Aspartate + Ammonium in the cytosol. L-asparaginase (EC 3.5.1.1, 3.5.1.38, 3.5.5.4), encoded by Avin_01180.
- L-Aspartate + Ammonium + ATP → H+ + Diphosphate + L-Asparagine + AMP in the cytosol. Asparagine synthetase (EC 6.3.1.1, 6.3.5.4), encoded by Avin_34960.
- L-Aspartate + ATP + L-Glutamine + H2O → H+ + Diphosphate + L-Glutamate + L-Asparagine + AMP in the cytosol. Asparagine synthase (glutamine-hydrolysing) (EC 6.3.5.4), encoded by Avin_34560.
- L-Aspartate + O2 + H2O → Ammonium + Hydrogen peroxide + Oxaloacetate in the cytosol. L-aspartate oxidase (EC 1.4.3.16, 1.4.3.2), encoded by Avin_13650.

Genes: Avin_47960, Avin_15420, Avin_23430, Avin_21440, Avin_27180, Avin_34880, Avin_01180, Avin_34960, Avin_07280, Avin_47980, Avin_34560, Avin_13650, Avin_12610